AGORA2 Bacillus subtilis subsp subtilis 6051 HGW: Starch and sucrose metabolism
Organism: Bacillus subtilis subsp subtilis 6051 HGW
25 reactions and 13 genes.

- 8 H2O + starch, structure 1 (1,6-{7[1,4-Glc], 4[1,4-Glc]}) -> 8 D-glucose + starch, structure 2 (1,6-{2[1,4-Glc], [1,4-Glc]}) in the extracellular space. Alpha-Amylase, Extracellular (Strch1 -> Strch2), no gene assigned. MetaNetX MNXR95832.
- H2O + starch, structure 2 (1,6-{2[1,4-Glc], [1,4-Glc]}) -> D-glucose + Maltose in the extracellular space. Oligo-1, 6-Glucosidase (Strch2 ->Strch3), Extracellular, no gene assigned. MetaNetX MNXR102084.
- glycogen, structure 2 (glycogenin-1,6-{7[1,4-Glc], 4[1,4-Glc]}) + 8 H2O -> 8 D-glucose + glycogen, structure 4 (glycogenin-1,6-{2[1,4-Glc], [1,4-Glc]}) in the extracellular space. Alpha-Amylase, Extracellular (Glygn2 -> Glygn4), no gene assigned. MetaNetX MNXR95833.
- glycogen, structure 4 (glycogenin-1,6-{2[1,4-Glc], [1,4-Glc]}) + H2O -> D-glucose + glycogen, structure 5 (glycogenin-2[1,4-Glc]) in the extracellular space. Oligo-1, 6-Glucosidase (Glygn4 -> Glygn5), Extracellular, no gene assigned. MetaNetX MNXR102083.
- glycogen, structure 5 (glycogenin-2[1,4-Glc]) + H2O -> Tyr-194 of apo-glycogenin protein (primer for glycogen synthesis) + Maltose in the extracellular space. Glucoamylase, Extracellular (Glygn5 -> Malt), no gene assigned. MetaNetX MNXR100033.
- cellobiose + H2O -> 2 D-glucose in the cytosol. 1,4-beta-D-Glucan glucohydrolase (EC 3.2.1.21), encoded by BSU6051_RS01940 or BSU6051_RS20255 or BSU6051_RS03220. MetaNetX MNXR6106.
- H2O + alpha-Methyl-D-glucoside <-> D-glucose + methanol in the cytosol. beta-glucosidase (methyl-alpha-D-glucoside) (EC 3.2.1.21), encoded by BSU6051_RS03220 or BSU6051_RS20255 or BSU6051_RS01940. MetaNetX MNXR94312.
- H2O + beta-Methylglucoside <-> D-glucose + methanol in the cytosol. beta-glucosidase (EC 3.2.1.21), encoded by BSU6051_RS20255 or BSU6051_RS03220 or BSU6051_RS01940. MetaNetX MNXR94313.
- Maltose + phosphate <-> beta D-Glucose 1-phosphate + D-glucose in the cytosol. Maltose phosphorylase (EC 2.4.1.8), encoded by unknown gene and BSU6051_RS17890. MetaNetX MNXR93724.
- phosphate + Trehalose <-> beta D-Glucose 1-phosphate + D-glucose in the cytosol. alpha,alpha-Trehalose:orthophosphate beta-D-glucosyltransferase (EC 2.4.1.64), encoded by unknown gene and BSU6051_RS17890. MetaNetX MNXR93767.
- Dextrin + 5 H2O -> 6 D-glucose in the cytosol. Maltodextrin glucosidase (dextrin) (EC 3.2.1.20), encoded by BSU6051_RS01655 or BSU6051_RS17885. MetaNetX MNXR94314.
- H2O + Sucrose 6-phosphate -> D-Fructose + D-Glucose 6-phosphate in the cytosol. beta-fructofuranosidase (EC 3.2.1.26), no gene assigned. MetaNetX MNXR82862.
- ADP alpha-D-glucoside(2-) -> ADP + Glycogen + H+ in the cytosol. glycogen synthase (ADPGlc) (EC 2.4.1.21), encoded by BSU6051_RS15920. MetaNetX MNXR80378.
- Glycogen + phosphate -> D-Glucose 1-phosphate in the cytosol. glycogen phosphorylase, encoded by BSU6051_RS15915. MetaNetX MNXR93939.
- CTP + D-Glucose 1-phosphate + H+ <-> CDPglucose + Diphosphate in the cytosol. Glucose-1-phosphate cytidylyltransferase (EC 2.7.7.33), encoded by BSU6051_RS04000. MetaNetX MNXR71287.
- H2O + Isomaltose, Brachiose -> 2 D-glucose in the cytosol. Isomaltose 6-alpha-D-glucanohydrolase (EC 3.2.1.10), encoded by BSU6051_RS17885 or BSU6051_RS01655. MetaNetX MNXR93734.
- H2O + Maltose 6-phosphate -> D-Glucose 6-phosphate + D-glucose in the cytosol. maltose-6-phosphate hydrolase (EC 3.2.1.122), encoded by BSU6051_RS04430. MetaNetX MNXR93691.
- H2O + maltoheptaose -> D-glucose + Maltohexaose in the cytosol. Maltodextrin glucosidase (maltoheptaose) (EC 3.2.1.1), encoded by BSU6051_RS17885 or BSU6051_RS01655. MetaNetX MNXR94230.
- H2O + Maltohexaose -> D-glucose + maltopentaose in the cytosol. Maltodextrin glucosidase (maltohexaose) (EC 3.2.1.1), encoded by BSU6051_RS17885 or BSU6051_RS01655. MetaNetX MNXR94229.
- H2O + maltopentaose -> D-glucose + Maltotetraose in the cytosol. Maltodextrin glucosidase (maltopentaose) (EC 3.2.1.1), encoded by BSU6051_RS01655 or BSU6051_RS17885. MetaNetX MNXR93798.
- H2O + Maltotetraose -> D-glucose + maltotriose in the cytosol. Maltodextrin glucosidase (maltotetraose) (EC 3.2.1.1), encoded by BSU6051_RS01655 or BSU6051_RS17885. MetaNetX MNXR94228.
- H2O + maltotriose -> D-glucose + Maltose in the cytosol. Maltodextrin Glucosidase (Maltotriose) (EC 3.2.1.20), encoded by BSU6051_RS17885 or BSU6051_RS01655. MetaNetX MNXR101619.
- H2O + Maltose -> 2 D-glucose in the cytosol. Alpha-Glucosidase (EC 3.2.1.20), encoded by (BSU6051_RS17885 or BSU6051_RS01655) or BSU6051_RS16220. KEGG R00028; MetaNetX MNXR101350.
- Acetyl-CoA + Maltose <-> Acetyl-maltose + CoA in the cytosol. maltose O-acetyltransferase (EC 2.3.1.79), encoded by BSU6051_RS21100. MetaNetX MNXR3392.
- H2O + alpha,alpha-Trehalose 6-phosphate -> D-Glucose 6-phosphate + D-glucose in the cytosol. trehalose-6-phosphate hydrolase (EC 3.2.1.93), encoded by BSU6051_RS04245. MetaNetX MNXR93690.